Glycolysis / Gluconeogenesis in Thermococcus sp. (strain CGMCC 1.5172 / 4557)
Subsystem of Path2Models BMID000000140922, a genome-scale metabolic model of Thermococcus sp. (strain CGMCC 1.5172 / 4557). It holds 35 reactions and 59 genes.
The model assigns no subsystems; reactions are grouped by the KEGG pathway of their KEGG reaction, so a group may be only a fragment of its pathway. Arrows are two-way because the pipeline did not curate directions.

reaction | equation | compartment | EC | gene rule | PMID
MNXR2184_i: D-fructose-1,6-bisphosphate D-glyceraldehyde-3-phosphate-lyase (glycerone-phosphate-forming) | D-fructofuranose 1,6-bisphosphate(4-) <-> D-glyceraldehyde 3-phosphate + glycerone phosphate | intracellular | 4.1.2.13 | fba [GQS_00530] or fbp [GQS_07930] or MetaCyc_GHEX_105_MONOMER | -
MNXR5115_i: D-glyceraldehyde-3-phosphate aldose-ketose-isomerase | glycerone phosphate <-> D-glyceraldehyde 3-phosphate | intracellular | 5.3.1.1 | tpiA [GQS_07225] or MetaCyc_GHEX_1471_MONOMER | -
MNXR2549_i: D-glyceraldehyde-3-phosphate:NAD+ oxidoreductase (phosphorylating) | H(+) + NADH(2-) + 3-phosphonato-D-glyceroyl phosphate(4-) <-> D-glyceraldehyde 3-phosphate + NAD(+) + phosphate | intracellular | 1.2.1.12, 1.2.1.13, 1.2.1.59 | GQS_RS01745 [GQS_01790] | -
MNXR2550_i: D-glyceraldehyde-3-phosphate:NADP+ oxidoreductase (phosphorylating) | H(+) + 3-phosphonato-D-glyceroyl phosphate(4-) + NADPH <-> NADP(+) + D-glyceraldehyde 3-phosphate + phosphate | intracellular | 1.2.1.13, 1.2.1.59 | GQS_RS01745 [GQS_01790] or MetaCyc_GHEX_359_MONOMER | -
MNXR8399_i: D-glyceraldehyde-3-phosphate:ferredoxin oxidoreductase | 2 H(+) + 3-phospho-D-glycerate + 2 reduced ferredoxin <-> 2 oxidized ferredoxin + H2O + D-glyceraldehyde 3-phosphate | intracellular | 1.2.7.5, 1.2.7.6 | gor [GQS_07935] or GQS_RS02945 [GQS_02990] or aor [GQS_04210] or GQS_RS04530 [GQS_04540] | -
MNXR6972_i: D-glyceraldehyde 3-phosphate:NADP+ oxidoreductase | H2O + NADP(+) + D-glyceraldehyde 3-phosphate <-> 2 H(+) + 3-phospho-D-glycerate + NADPH | intracellular | 1.2.1.9 | GQS_RS02945 [GQS_02990] or aor [GQS_04210] or GQS_RS04530 [GQS_04540] or gor [GQS_07935] | -
MNXR4195_i: 2-Phospho-D-glycerate 2,3-phosphomutase | 3-phospho-D-glycerate <-> 2-phospho-D-glycerate | intracellular | 5.4.2.1, 5.4.2.4 | GQS_RS02955 [GQS_03000] or MetaCyc_GHEX_602_MONOMER | -
MNXR1898_i: 2-phospho-D-glycerate hydro-lyase (phosphoenolpyruvate-forming) | H2O + phosphoenolpyruvate <-> 2-phospho-D-glycerate | intracellular | 4.2.1.11 | GQS_RS04680 [GQS_04675] or eno [GQS_07370] or MetaCyc_GHEX_1500_MONOMER | -
MNXR4189_i: ATP:3-phospho-D-glycerate 1-phosphotransferase | 3-phosphonato-D-glyceroyl phosphate(4-) + ADP <-> 3-phospho-D-glycerate + ATP | intracellular | 2.7.2.3 | GQS_RS10540 [GQS_10525] or MetaCyc_GHEX_2141_MONOMER | -
MNXR56605_i: pyruvate:ferredoxin 2-oxidoreductase (CoA-acetylating) | H(+) + CO(2) + reduced ferredoxin + acetyl-CoA(4-) <-> CoA + oxidized ferredoxin + pyruvate | intracellular | 1.2.7.-, 1.2.7.1 | porB [GQS_08110] or porA [GQS_08115] or porD [GQS_08120] or GQS_RS08115 [GQS_08125] or porA [GQS_08130] or GQS_RS08130 [GQS_08140] or GQS_RS06310 [GQS_06285] or GQS_RS06315 [GQS_06290] or GQS_RS06330 [GQS_06305] or GQS_RS06335 [GQS_06310] or GQS_RS06345 [GQS_06320] or MetaCyc_GHEX_1649_MONOMER or MetaCyc_GHEX_1650_MONOMER or MetaCyc_GHEX_1651_MONOMER or MetaCyc_GHEX_1655_MONOMER | -
MNXR59103_i: pyruvate:thiamin diphosphate acetaldehydetransferase (decarboxylating) | H(+) + H(+) + pyruvate + Thiamine diphosphate <-> CO(2) + 2-Hydroxyethyl-ThPP | intracellular | 1.2.4.1, 2.2.1.6, 4.1.1.1 | GQS_RS06310 [GQS_06285] or GQS_RS06315 [GQS_06290] or GQS_RS06330 [GQS_06305] or GQS_RS06335 [GQS_06310] or GQS_RS06345 [GQS_06320] or porB [GQS_08110] or porA [GQS_08115] or porD [GQS_08120] or GQS_RS08115 [GQS_08125] or porA [GQS_08130] or GQS_RS08130 [GQS_08140] or MetaCyc_GHEX_1286_MONOMER or MetaCyc_GHEX_1287_MONOMER | -
MNXR59470_i: R03270 | H(+) + [Dihydrolipoyllysine-residue acetyltransferase] S-acetyldihydrolipoyllysine + Thiamine diphosphate <-> 2-Hydroxyethyl-ThPP + Enzyme N6-(lipoyl)lysine | intracellular | 1.2.4.1 | GQS_RS06310 [GQS_06285] or GQS_RS06315 [GQS_06290] or GQS_RS06330 [GQS_06305] or GQS_RS06335 [GQS_06310] or GQS_RS06345 [GQS_06320] or porB [GQS_08110] or porA [GQS_08115] or porD [GQS_08120] or GQS_RS08115 [GQS_08125] or porA [GQS_08130] or GQS_RS08130 [GQS_08140] | -
MNXR60456_i: enzyme N6-(dihydrolipoyl)lysine:NAD+ oxidoreductase | H(+) + NADH(2-) + Enzyme N6-(lipoyl)lysine <-> dihydrolipoylprotein + NAD(+) | intracellular | 1.8.1.4 | GQS_RS02070 [GQS_02120] or GQS_RS02075 [GQS_02125] or GQS_RS02080 [GQS_02130] or GQS_RS02085 [GQS_02135] or GQS_RS02090 [GQS_02140] or GQS_RS02095 [GQS_02145] or GQS_RS02100 [GQS_02150] or GQS_RS06310 [GQS_06285] or GQS_RS06315 [GQS_06290] or GQS_RS06330 [GQS_06305] or GQS_RS06335 [GQS_06310] or GQS_RS06345 [GQS_06320] or porB [GQS_08110] or porA [GQS_08115] or porD [GQS_08120] or GQS_RS08115 [GQS_08125] or porA [GQS_08130] or GQS_RS08130 [GQS_08140] | -
MNXR15075_i: acetyl-CoA:enzyme N6-(dihydrolipoyl)lysine S-acetyltransferase | dihydrolipoylprotein + acetyl-CoA(4-) <-> CoA + [Dihydrolipoyllysine-residue acetyltransferase] S-acetyldihydrolipoyllysine | intracellular | 2.3.1.12 | GQS_RS06345 [GQS_06320] or GQS_RS06310 [GQS_06285] or GQS_RS06315 [GQS_06290] or GQS_RS06330 [GQS_06305] or GQS_RS06335 [GQS_06310] or porB [GQS_08110] or porA [GQS_08115] or porD [GQS_08120] or GQS_RS08115 [GQS_08125] or porA [GQS_08130] or GQS_RS08130 [GQS_08140] | -
MNXR55831_i: GTP:oxaloacetate carboxy-lyase (adding GTP;phosphoenolpyruvate-forming) | H(+) + oxaloacetate + GTP <-> CO(2) + GDP(2-) + phosphoenolpyruvate | intracellular | 4.1.1.32 | GQS_RS03785 [GQS_03810] or ppcA [GQS_10630] or MetaCyc_GHEX_770_MONOMER | -
MNXR57656_i: ITP:oxaloacetate carboxy-lyase (adding ITP; phosphoenolpyruvate-forming) | H(+) + CO(2) + phosphoenolpyruvate + IDP <-> ITP(3-) + oxaloacetate | intracellular | 4.1.1.32, 4.1.1.49 | GQS_RS03785 [GQS_03810] or ppcA [GQS_10630] | -
MNXR4383_i: ATP:oxaloacetate carboxy-lyase (transphosphorylating;phosphoenolpyruvate-forming) | CO(2) + ADP + phosphoenolpyruvate <-> ATP + oxaloacetate | intracellular | 4.1.1.49 | GQS_RS03785 [GQS_03810] or ppcA [GQS_10630] | -
MNXR4545_i: ATP:pyruvate 2-O-phosphotransferase | pyruvate + ATP <-> H(+) + ADP + phosphoenolpyruvate | intracellular | 2.7.1.40 | pyk [GQS_00975] or ndk [GQS_00215] or ppsA [GQS_04345] or MetaCyc_GHEX_194_MONOMER | -
MNXR39683_i: D-Fructose-1,6-bisphosphate 1-phosphohydrolase | H2O + D-fructofuranose 1,6-bisphosphate(4-) <-> beta-D-fructofuranose 6-phosphate(2-) + phosphate | intracellular | 3.1.3.11 | fbp [GQS_07930] or GQS_RS04080 [GQS_04080] or pfkC [GQS_10400] or MetaCyc_GHEX_1612_MONOMER or MetaCyc_GHEX_2104_MONOMER | -
MNXR35757_i: alpha-D-Glucose 6-phosphate ketol-isomerase | beta-D-fructofuranose 6-phosphate(2-) <-> alpha-D-glucose 6-phosphate(2-) | intracellular | 5.3.1.9 | pgiA [GQS_04085] or MetaCyc_GHEX_830_MONOMER | -
MNXR34277_i: alpha-D-Glucose 1-phosphate 1,6-phosphomutase | alpha-D-glucose 6-phosphate(2-) <-> alpha-D-glucose 1-phosphate(2-) | intracellular | 5.4.2.10, 5.4.2.2, 5.4.2.5, 5.4.2.6, 5.4.2.8 | glmM [GQS_04065] or MetaCyc_GHEX_826_MONOMER | -
MNXR6501_i: alpha-D-Glucose 6-phosphate ketol-isomerase | alpha-D-glucose 6-phosphate(2-) <-> beta-D-glucose 6-phosphate(2-) | intracellular | 5.1.3.15, 5.3.1.9 | pgiA [GQS_04085] | -
MNXR31472_i: D-glucose-6-phosphate aldose-ketose-isomerase | beta-D-fructofuranose 6-phosphate(2-) <-> beta-D-glucose 6-phosphate(2-) | intracellular | 5.3.1.9 | pgiA [GQS_04085] or MetaCyc_GHEX_830_MONOMER | -
MNXR18585_i: ADP:D-glucose 6-phosphotransferase | H(+) + AMP + beta-D-glucose 6-phosphate(2-) <-> beta-D-glucose + ADP | intracellular | 2.7.1.147 | GQS_RS04080 [GQS_04080] or pfkC [GQS_10400] or MetaCyc_GHEX_829_MONOMER | -
MNXR5673_i: ATP:beta-D-glucose 6-phosphotransferase | H(+) + beta-D-glucose 6-phosphate(2-) + ADP <-> beta-D-glucose + ATP | intracellular | 2.7.1.1, 2.7.1.2 | GQS_RS04080 [GQS_04080] or pfkC [GQS_10400] | -
MNXR14975_i: Polyphosphate:D-glucose 6-phosphotransferase | beta-D-glucose + an oligophosphate <-> an oligophosphate + beta-D-glucose 6-phosphate(2-) | intracellular | 2.7.1.63 | GQS_RS04080 [GQS_04080] or pfkC [GQS_10400] | -
MNXR14977_i: Polyphosphate:D-glucose 6-phosphotransferase | an oligophosphate + alpha-D-glucose <-> an oligophosphate + alpha-D-glucose 6-phosphate(2-) | intracellular | 2.7.1.63 | GQS_RS04080 [GQS_04080] or pfkC [GQS_10400] | -
MNXR18584_i: ADP:D-glucose 6-phosphotransferase | H(+) + AMP + alpha-D-glucose 6-phosphate(2-) <-> ADP + alpha-D-glucose | intracellular | 2.7.1.147 | GQS_RS04080 [GQS_04080] or pfkC [GQS_10400] | -
MNXR14890_i: ATP:alpha-D-glucose 6-phosphotransferase | H(+) + alpha-D-glucose 6-phosphate(2-) + ADP <-> ATP + alpha-D-glucose | intracellular | 2.7.1.1, 2.7.1.2 | GQS_RS04080 [GQS_04080] or pfkC [GQS_10400] | -
MNXR14892_i: alpha-D-Glucose 6-phosphate phosphohydrolase | H2O + alpha-D-glucose 6-phosphate(2-) <-> phosphate + alpha-D-glucose | intracellular | 3.1.3.9 | GQS_RS04080 [GQS_04080] or pfkC [GQS_10400] | -
MNXR6549_i: D-glucose 1-epimerase | beta-D-glucose <-> alpha-D-glucose | intracellular | 5.1.3.3 | - | -
MNXR39702_i: ADP:D-fructose-6-phosphate 1-phosphotransferase | H(+) + AMP + D-fructofuranose 1,6-bisphosphate(4-) <-> ADP + beta-D-fructofuranose 6-phosphate(2-) | intracellular | 2.7.1.146 | GQS_RS04080 [GQS_04080] or pfkC [GQS_10400] or fbp [GQS_07930] or MetaCyc_GHEX_2116_MONOMER | -
MNXR39694_i: ATP:D-fructose-6-phosphate 1-phosphotransferase | H(+) + D-fructofuranose 1,6-bisphosphate(4-) + ADP <-> ATP + beta-D-fructofuranose 6-phosphate(2-) | intracellular | 2.7.1.11 | GQS_RS04080 [GQS_04080] or fbp [GQS_07930] or pfkC [GQS_10400] | -
MNXR9724_i: Acetate:CoA ligase (ADP-forming) | CoA + acetate + ATP <-> acetyl-CoA(4-) + ADP + phosphate | intracellular | 6.2.1.13 | MetaCyc_GHEX_728_MONOMER | -
MNXR453_i: Acetate:CoA ligase (AMP-forming) | diphosphate(3-) + AMP + acetyl-CoA(4-) <-> CoA + acetate + ATP | intracellular | 6.2.1.1 | MetaCyc_GHEX_728_MONOMER | -

Genes: fba, fbp, MetaCyc_GHEX_105_MONOMER, GQS_RS06310, GQS_RS06315, GQS_RS06330, GQS_RS06335, GQS_RS06345, porB, porA, porD, GQS_RS08115, GQS_RS08130, MetaCyc_GHEX_1286_MONOMER, MetaCyc_GHEX_1287_MONOMER, pyk, ndk, ppsA, MetaCyc_GHEX_194_MONOMER, GQS_RS04680, eno, MetaCyc_GHEX_1500_MONOMER, GQS_RS02955, MetaCyc_GHEX_602_MONOMER, tpiA, MetaCyc_GHEX_1471_MONOMER, GQS_RS04080, pfkC, MetaCyc_GHEX_1612_MONOMER, MetaCyc_GHEX_2104_MONOMER, pgiA, MetaCyc_GHEX_830_MONOMER, glmM, MetaCyc_GHEX_826_MONOMER, GQS_RS10540, MetaCyc_GHEX_2141_MONOMER, GQS_RS03785, ppcA, MetaCyc_GHEX_770_MONOMER, GQS_RS01745, MetaCyc_GHEX_359_MONOMER, gor, GQS_RS02945, aor, GQS_RS04530, MetaCyc_GHEX_1649_MONOMER, MetaCyc_GHEX_1650_MONOMER, MetaCyc_GHEX_1651_MONOMER, MetaCyc_GHEX_1655_MONOMER, MetaCyc_GHEX_2116_MONOMER, MetaCyc_GHEX_829_MONOMER, GQS_RS02070, GQS_RS02075, GQS_RS02080, GQS_RS02085, GQS_RS02090, GQS_RS02095, GQS_RS02100, MetaCyc_GHEX_728_MONOMER